One subsystem of Path2Models BMID000000140352, a genome-scale metabolic model of Dictyoglomus turgidum (strain Z-1310 / DSM 6724): 2 reactions and 9 genes.
The model assigns no subsystems; reactions are grouped by the KEGG pathway of their KEGG reaction, so a group may be only a fragment of its pathway. Arrows are two-way because the pipeline did not curate directions.

- H(+) + D-alanyl-D-alanine + ADP + phosphate ⇌ 2 D-alanine zwitterion + ATP in the intracellular. D-alanine:D-alanine ligase (ADP-forming) (EC 6.3.2.4), encoded by Dtur_0952 or MetaCyc_GH4F_963_MONOMER. KEGG R01150.
- D-alanine zwitterion ⇌ L-alanine zwitterion in the intracellular. alanine racemase (EC 5.1.1.1), encoded by Dtur_1498 or MetaCyc_GH4F_163_MONOMER or MetaCyc_GH4F_177_MONOMER or MetaCyc_GH4F_409_MONOMER or MetaCyc_GH4F_664_MONOMER or MetaCyc_GH4F_1547_MONOMER or MetaCyc_GH4F_1788_MONOMER. KEGG R00401.

Genes: Dtur_0952, MetaCyc_GH4F_963_MONOMER, Dtur_1498, MetaCyc_GH4F_163_MONOMER, MetaCyc_GH4F_177_MONOMER, MetaCyc_GH4F_409_MONOMER, MetaCyc_GH4F_664_MONOMER, MetaCyc_GH4F_1547_MONOMER, MetaCyc_GH4F_1788_MONOMER

Subsystem: D-Alanine metabolism